Homologous recombination - Pseudomonas aeruginosa UCBPP-PA14
KEGG pathway pau03440
Organism: Pseudomonas aeruginosa UCBPP-PA14 (Prokaryotes > Bacteria > other Gammaproteobacteria > Pseudomonas)
The steps and any description are KEGG's general ones. This genome's genes are matched to them by orthology.
Class: Genetic Information Processing > Replication and repair

Homologous recombination (HR) is essential for the accurate repair of DNA double-strand breaks (DSBs), potentially lethal lesions. HR takes place in the late S-G2 phase of the cell cycle and involves the generation of a single-stranded region of DNA, followed by strand invasion, formation of a Holliday junction, DNA synthesis using the intact strand as a template, branch migration and resolution. It is investigated that RecA/Rad51 family proteins play a central role. The breast cancer susceptibility protein Brca2 and the RecQ helicase BLM (Bloom syndrome mutated) are tumor suppressors that maintain genome integrity, at least in part, through HR.

Genes
recJ (PA14_16220): single-stranded-DNA-specific exonuclease RecJ [K07462; EC 3.1.-.-]
ssb (PA14_09200): single-stranded DNA-binding protein [K03111]
PA14_59150: putative single-stranded DNA binding protein [K03111]
recF (PA14_00030): DNA replication and repair protein RecF [K03629]
recO (PA14_54300): DNA repair protein RecO [K03584]
recR (PA14_44610): recombination protein RecR [K06187]
recA (PA14_17530): RecA protein [K03553]
polA (PA14_72490): DNA polymerase I [K02335; EC 2.7.7.7]
ruvA (PA14_51790): Holliday junction DNA helicase RuvA [K03550]
ruvB (PA14_51780): Holliday junction DNA helicase RuvB [K03551; EC 5.6.2.4]
ruvC (PA14_51800): Holliday junction resolvase RuvC [K01159; EC 3.1.21.10]
recG (PA14_70570): ATP-dependent DNA helicase RecG [K03655; EC 5.6.2.4]
recB (PA14_55670): exodeoxyribonuclease V beta chain [K03582; EC 3.1.11.5]
recC (PA14_55690): exodeoxyribonuclease V gamma chain [K03583; EC 3.1.11.5]
recD (PA14_55660): exodeoxyribonuclease V alpha chain [K03581; EC 3.1.11.5]
dnaE (PA14_17260): DNA polymerase III, alpha subunit [K02337; EC 2.7.7.7]
dnaN (PA14_00020): DNA polymerase III, beta chain [K02338; EC 2.7.7.7]
dnaX (PA14_44630): DNA polymerase subunits gamma and tau [K02343; EC 2.7.7.7]
holA (PA14_12200): DNA polymerase III, delta subunit [K02340; EC 2.7.7.7]
holB (PA14_25760): DNA polymerase III, delta prime subunit [K02341; EC 2.7.7.7]
dnaQ (PA14_41050): DNA polymerase III, epsilon chain [K02342; EC 2.7.7.7]
PA14_22380: putative nuclease [K02342; EC 2.7.7.7]
holC (PA14_14460): DNA polymerase holoenzyme chi subunit [K02339; EC 2.7.7.7]
priA (PA14_66720): primosomal protein N' [K04066; EC 5.6.2.4]
PA14_28895: hypothetical protein [K04067]
